Generated by homology with MetaCyc database (JunGeng/Microbiota-D3): purine deoxyribonucleosides salvage
Organism: Veillonella parvula DSM 2008
3 reactions and 3 genes.

- ATP + dGMP ⇌ ADP + dGDP in the system. dGMP kinase;deoxyguanylate kinase (EC 2.7.4.13, 2.7.4.12), encoded by gmk [WP_012864305.1]. Rhea 12698; KEGG R02090.
- ATP + dGDP → ADP + dGTP in the system. dGDP kinase (EC 2.7.4.6), encoded by CKV63_RS07575 [WP_004695145.1] or ndk [WP_012864345.1]. Rhea 27691; KEGG R01857.
- ATP + dADP → ADP + dATP in the system. dADP kinase (EC 2.7.4.6), encoded by ndk [WP_012864345.1]. Rhea 27675; KEGG R01137.

Genes: gmk, CKV63_RS07575, ndk